One subsystem of Reduced_model_CF_WT_P2_Bio142 (LewisLabUCSD/iCHO3K), a genome-scale metabolic model of an organism or community that the file does not name: 9 reactions and 11 genes.

1. formaldehyde dehydrogenase, EC 1.1.1.284, 1.2.1.1
   NAD+ + reduced glutathione + formaldehyde <=> H+ + NADH + s-formylglutathione  (cytosol)
   Genes: Adh5

2. RE3095
   hydrogen peroxide + dopaminium(1+) <=> 2 h2o + dopamine o-quinone  (cytosol)
   Genes: Tpo or Prdx6

3. Tyrosinase: Dopamine Oxidation
   o2 + 2 dopaminium(1+) => 2 h2o + 2 dopamine o-quinone  (cytosol)
   Genes: LOC100752294

4. tyrosine transaminase, EC 2.6.1.1, 2.6.1.5, 2.6.1.57
   2-oxoglutarate + l-tyrosine <=> l-glutamate(1-) + 3-(4-hydroxyphenyl)pyruvate  (cytosol)
   Genes: Got1 or Tat

5. 4-Hydroxyphenylpyruvate:oxygen oxidoreductase, EC 1.13.11.27
   o2 + 3-(4-hydroxyphenyl)pyruvate => co2 + homogentisate c8h7o4  (cytosol)
   Genes: Hpd

6. Homogentisate:oxygen 1,2-oxidoreductase (decyclizing), EC 1.13.11.5
   o2 + homogentisate c8h7o4 => H+ + 4 maleylacetoacetate c8h6o6  (cytosol)
   Genes: Hgd

7. Maleylacetoacetate Isomerase, EC 5.2.1.2
   4 maleylacetoacetate c8h6o6 => 4 fumarylacetoacetate c8h6o6  (cytosol)
   Genes: Gstz1

8. fumarylacetoacetase, EC 3.7.1.2
   h2o + 4 fumarylacetoacetate c8h6o6 => fumarate + H+ + acetoacetate  (cytosol)
   Genes: Fah

9. tyrosine transaminase, mitochondrial
   2-oxoglutarate + l-tyrosine <=> l-glutamate(1-) + 3-(4-hydroxyphenyl)pyruvate  (mitochondrion)
   Genes: Tat or Got2

Subsystem: TYROSINE METABOLISM